Fatty acid metabolism - Corynebacterium pseudotuberculosis 1002
KEGG pathway cpk01212
Organism: Corynebacterium pseudotuberculosis 1002 (Prokaryotes > Bacteria > Actinomycetota > Corynebacterium)
Derived from the reference map by orthology, which does not show that the pathway is active here.
Class: Pathway map

Fatty acid biosynthesis, elongation (module M00083, complete in this genome):
Step 1: Acetyl-[acyl-carrier protein] + Malonyl-[acyl-carrier protein] => Acetoacetyl-[acp]. Acetyl-[acyl-carrier protein] + Malonyl-[acyl-carrier protein] <=> Acetoacetyl-[acp] + CO2 + Acyl-carrier protein (R04355, EC 2.3.1.-). Catalysed by fatty acid synthase, bacteria type: CP1002_04860.
Step 2: Acetoacetyl-[acp] => (3R)-3-Hydroxybutanoyl-[acyl-carrier protein]. (3R)-3-Hydroxybutanoyl-[acyl-carrier protein] + NADP+ <=> Acetoacetyl-[acp] + NADPH + H+ (R04533, EC 2.3.1.-). Catalysed by fatty acid synthase, bacteria type: CP1002_04860.
Step 3: (3R)-3-Hydroxybutanoyl-[acyl-carrier protein] => But-2-enoyl-[acyl-carrier protein]. (3R)-3-Hydroxybutanoyl-[acyl-carrier protein] <=> But-2-enoyl-[acyl-carrier protein] + H2O (R04428, EC 2.3.1.-). Catalysed by fatty acid synthase, bacteria type: CP1002_04860.
Step 4: But-2-enoyl-[acyl-carrier protein] => Butyryl-[acp]. Butyryl-[acp] + NAD+ <=> But-2-enoyl-[acyl-carrier protein] + NADH + H+ (R04429, EC 2.3.1.-). Catalysed by fatty acid synthase, bacteria type: CP1002_04860.
Step 5: Butyryl-[acp] + Malonyl-[acyl-carrier protein] => 3-Oxohexanoyl-[acp]. Butyryl-[acp] + Malonyl-[acyl-carrier protein] <=> 3-Oxohexanoyl-[acp] + CO2 + Acyl-carrier protein (R04952, EC 2.3.1.-). Catalysed by fatty acid synthase, bacteria type: CP1002_04860.
Step 6: 3-Oxohexanoyl-[acp] => (3R)-3-Hydroxyhexanoyl-[acyl-carrier protein]. (3R)-3-Hydroxyhexanoyl-[acyl-carrier protein] + NADP+ <=> 3-Oxohexanoyl-[acp] + NADPH + H+ (R04953, EC 2.3.1.-). Catalysed by fatty acid synthase, bacteria type: CP1002_04860.
Step 7: (3R)-3-Hydroxyhexanoyl-[acyl-carrier protein] => trans-Hex-2-enoyl-[acp]. (3R)-3-Hydroxyhexanoyl-[acyl-carrier protein] <=> trans-Hex-2-enoyl-[acp] + H2O (R04954, EC 2.3.1.-). Catalysed by fatty acid synthase, bacteria type: CP1002_04860.
Step 8: trans-Hex-2-enoyl-[acp] => Hexanoyl-[acp]. Hexanoyl-[acp] + NAD+ <=> trans-Hex-2-enoyl-[acp] + NADH + H+ (R04955, EC 2.3.1.-). Catalysed by fatty acid synthase, bacteria type: CP1002_04860.
Step 9: Hexanoyl-[acp] + Malonyl-[acyl-carrier protein] => 3-Oxooctanoyl-[acp]. Hexanoyl-[acp] + Malonyl-[acyl-carrier protein] <=> 3-Oxooctanoyl-[acp] + CO2 + Acyl-carrier protein (R04957, EC 2.3.1.-). Catalysed by fatty acid synthase, bacteria type: CP1002_04860.
Step 10: 3-Oxooctanoyl-[acp] => (3R)-3-Hydroxyoctanoyl-[acyl-carrier protein]. (3R)-3-Hydroxyoctanoyl-[acyl-carrier protein] + NADP+ <=> 3-Oxooctanoyl-[acp] + NADPH + H+ (R04536, EC 2.3.1.-). Catalysed by fatty acid synthase, bacteria type: CP1002_04860.
Step 11: (3R)-3-Hydroxyoctanoyl-[acyl-carrier protein] => trans-Oct-2-enoyl-[acp]. (3R)-3-Hydroxyoctanoyl-[acyl-carrier protein] <=> trans-Oct-2-enoyl-[acp] + H2O (R04537, EC 2.3.1.-). Catalysed by fatty acid synthase, bacteria type: CP1002_04860.
Step 12: trans-Oct-2-enoyl-[acp] => Octanoyl-[acp]. Octanoyl-[acp] + NAD+ <=> trans-Oct-2-enoyl-[acp] + NADH + H+ (R04958, EC 2.3.1.-). Catalysed by fatty acid synthase, bacteria type: CP1002_04860.
Step 13: Octanoyl-[acp] + Malonyl-[acyl-carrier protein] => 3-Oxodecanoyl-[acp]. Octanoyl-[acp] + Malonyl-[acyl-carrier protein] <=> 3-Oxodecanoyl-[acp] + CO2 + Acyl-carrier protein (R04960, EC 2.3.1.-). Catalysed by fatty acid synthase, bacteria type: CP1002_04860.
Step 14: 3-Oxodecanoyl-[acp] => (3R)-3-Hydroxydecanoyl-[acyl-carrier protein]. (3R)-3-Hydroxydecanoyl-[acyl-carrier protein] + NADP+ <=> 3-Oxodecanoyl-[acp] + NADPH (R04534, EC 2.3.1.-). Catalysed by fatty acid synthase, bacteria type: CP1002_04860.
Step 15: (3R)-3-Hydroxydecanoyl-[acyl-carrier protein] => trans-Dec-2-enoyl-[acp]. (3R)-3-Hydroxydecanoyl-[acyl-carrier protein] <=> trans-Dec-2-enoyl-[acp] + H2O (R04535, EC 2.3.1.-). Catalysed by fatty acid synthase, bacteria type: CP1002_04860.
Step 16: trans-Dec-2-enoyl-[acp] => Decanoyl-[acp]. Decanoyl-[acp] + NAD+ <=> trans-Dec-2-enoyl-[acp] + NADH + H+ (R04961, EC 2.3.1.-). Catalysed by fatty acid synthase, bacteria type: CP1002_04860.
Step 17: Decanoyl-[acp] + Malonyl-[acyl-carrier protein] => 3-Oxododecanoyl-[acp]. Decanoyl-[acp] + Malonyl-[acyl-carrier protein] <=> 3-Oxododecanoyl-[acp] + CO2 + Acyl-carrier protein (R04963, EC 2.3.1.-). Catalysed by fatty acid synthase, bacteria type: CP1002_04860.
Step 18: 3-Oxododecanoyl-[acp] => (3R)-3-Hydroxydodecanoyl-[acyl-carrier protein]. (3R)-3-Hydroxydodecanoyl-[acyl-carrier protein] + NADP+ <=> 3-Oxododecanoyl-[acp] + NADPH + H+ (R04964, EC 2.3.1.-). Catalysed by fatty acid synthase, bacteria type: CP1002_04860.
Step 19: (3R)-3-Hydroxydodecanoyl-[acyl-carrier protein] => trans-Dodec-2-enoyl-[acp]. (3R)-3-Hydroxydodecanoyl-[acyl-carrier protein] <=> trans-Dodec-2-enoyl-[acp] + H2O (R04965, EC 2.3.1.-). Catalysed by fatty acid synthase, bacteria type: CP1002_04860.
Step 20: trans-Dodec-2-enoyl-[acp] => Dodecanoyl-[acyl-carrier protein]. Dodecanoyl-[acyl-carrier protein] + NAD+ <=> trans-Dodec-2-enoyl-[acp] + NADH + H+ (R04724, EC 2.3.1.-). Catalysed by fatty acid synthase, bacteria type: CP1002_04860.
Step 21: Dodecanoyl-[acyl-carrier protein] + Malonyl-[acyl-carrier protein] => 3-Oxotetradecanoyl-[acp]. Dodecanoyl-[acyl-carrier protein] + Malonyl-[acyl-carrier protein] <=> 3-Oxotetradecanoyl-[acp] + CO2 + Acyl-carrier protein (R04726, EC 2.3.1.-). Catalysed by fatty acid synthase, bacteria type: CP1002_04860.
Step 22: 3-Oxotetradecanoyl-[acp] => (3R)-3-Hydroxytetradecanoyl-[acyl-carrier protein]. (3R)-3-Hydroxytetradecanoyl-[acyl-carrier protein] + NADP+ <=> 3-Oxotetradecanoyl-[acp] + NADPH + H+ (R04566, EC 2.3.1.-). Catalysed by fatty acid synthase, bacteria type: CP1002_04860.
Step 23: (3R)-3-Hydroxytetradecanoyl-[acyl-carrier protein] => trans-Tetradec-2-enoyl-[acp]. (3R)-3-Hydroxytetradecanoyl-[acyl-carrier protein] <=> trans-Tetradec-2-enoyl-[acp] + H2O (R04568, EC 2.3.1.-). Catalysed by fatty acid synthase, bacteria type: CP1002_04860.
Step 24: trans-Tetradec-2-enoyl-[acp] => Tetradecanoyl-[acp]. Tetradecanoyl-[acp] + NAD+ <=> trans-Tetradec-2-enoyl-[acp] + NADH + H+ (R04966, EC 2.3.1.-). Catalysed by fatty acid synthase, bacteria type: CP1002_04860.
Step 25: Tetradecanoyl-[acp] + Malonyl-[acyl-carrier protein] => 3-Oxohexadecanoyl-[acp]. Tetradecanoyl-[acp] + Malonyl-[acyl-carrier protein] <=> 3-Oxohexadecanoyl-[acp] + CO2 + Acyl-carrier protein (R04968, EC 2.3.1.-). Catalysed by fatty acid synthase, bacteria type: CP1002_04860.
Step 26: 3-Oxohexadecanoyl-[acp] => (3R)-3-Hydroxypalmitoyl-[acyl-carrier protein]. (3R)-3-Hydroxypalmitoyl-[acyl-carrier protein] + NADP+ <=> 3-Oxohexadecanoyl-[acp] + NADPH + H+ (R04543, EC 2.3.1.-). Catalysed by fatty acid synthase, bacteria type: CP1002_04860.
Step 27: (3R)-3-Hydroxypalmitoyl-[acyl-carrier protein] => trans-Hexadec-2-enoyl-[acp]. (3R)-3-Hydroxypalmitoyl-[acyl-carrier protein] <=> trans-Hexadec-2-enoyl-[acp] + H2O (R04544, EC 2.3.1.-). Catalysed by fatty acid synthase, bacteria type: CP1002_04860.
Step 28: trans-Hexadec-2-enoyl-[acp] => Hexadecanoyl-[acp]. Hexadecanoyl-[acp] + NAD+ <=> trans-Hexadec-2-enoyl-[acp] + NADH + H+ (R04969, EC 2.3.1.-). Catalysed by fatty acid synthase, bacteria type: CP1002_04860.

Fatty acid biosynthesis, initiation (module M00082, partly present):
Step 1: Acetyl-CoA => Malonyl-CoA. ATP + Acetyl-CoA + HCO3- <=> ADP + Orthophosphate + Malonyl-CoA (R00742, EC 6.4.1.2). Catalysed by acetyl-CoA/propionyl-CoA/long-chain acyl-CoA carboxylase, biotin carboxylase, biotin carboxyl carrier protein: CP1002_02420.
Step 2: Malonyl-CoA => Malonyl-[acyl-carrier protein]. Malonyl-CoA + Acyl-carrier protein <=> CoA + Malonyl-[acyl-carrier protein] (R01626, EC 2.3.1.-). Catalysed by fatty acid synthase, bacteria type: CP1002_04860.
Step 3: From the substrate of step 1: Acetyl-CoA => Acetyl-[acyl-carrier protein]. Acetyl-CoA + Acyl-carrier protein <=> CoA + Acetyl-[acyl-carrier protein] (R01624, EC 2.3.1.-). Catalysed by fatty acid synthase, bacteria type: CP1002_04860.
Step 4: Acetyl-[acyl-carrier protein] + Malonyl-[acyl-carrier protein] => Acetoacetyl-[acp]. Reaction R04355 (CP1002_04860), as in step 1 of module M00083.

Further reactions:
* Hexadecanoic acid => Palmitoyl-CoA. ATP + Hexadecanoic acid + CoA <=> AMP + Palmitoyl-CoA + Diphosphate (R01280, EC 6.2.1.3). Catalysed by long-chain-fatty-acid---CoA ligase: CP1002_01315, CP1002_05410.
* Hexadecanoyl-[acp] => 3-Oxostearoyl-[acp]. Hexadecanoyl-[acp] + Malonyl-[acyl-carrier protein] <=> 3-Oxostearoyl-[acp] + Acyl-carrier protein + CO2 (R07762, EC 2.3.1.-). Catalysed by fatty acid synthase, bacteria type: CP1002_04860.
* 3-Oxostearoyl-[acp] => (3R)-3-Hydroxyoctadecanoyl-[acyl-carrier protein]. 3-Oxostearoyl-[acp] + NADPH + H+ <=> (3R)-3-Hydroxyoctadecanoyl-[acyl-carrier protein] + NADP+ (R07763, EC 2.3.1.-). Catalysed by fatty acid synthase, bacteria type: CP1002_04860.
* (3R)-3-Hydroxyoctadecanoyl-[acyl-carrier protein] => (2E)-Octadecenoyl-[acp]. (3R)-3-Hydroxyoctadecanoyl-[acyl-carrier protein] <=> (2E)-Octadecenoyl-[acp] + H2O (R07764, EC 2.3.1.-). Catalysed by fatty acid synthase, bacteria type: CP1002_04860.
* (2E)-Octadecenoyl-[acp] => Octadecanoyl-[acyl-carrier protein]. (2E)-Octadecenoyl-[acp] + NADH + H+ <=> Octadecanoyl-[acyl-carrier protein] + NAD+ (R07765, EC 2.3.1.-). Catalysed by fatty acid synthase, bacteria type: CP1002_04860.
* Hexadecanoyl-[acp] => Palmitoyl-CoA. Hexadecanoyl-[acp] + CoA <=> Palmitoyl-CoA + Acyl-carrier protein (R10700, EC 2.3.1.-). Catalysed by fatty acid synthase, bacteria type: CP1002_04860.
* Links Stearoyl-CoA and Oleoyl-CoA. Stearoyl-CoA + NADPH + H+ + Oxygen <=> Oleoyl-CoA + NADP+ + 2 H2O (R12048, EC 1.14.19.-). Catalysed by NADPH-dependent stearoyl-CoA 9-desaturase: CP1002_02645; stearoyl-CoA 9-desaturase NADPH oxidoreductase: CP1002_02640.

Modules complete in this genome:
* beta-Oxidation, acyl-CoA synthesis (M00086)
* Fatty acid biosynthesis, elongation (M00083)
